Thiamine metabolism in Collinsella aerofaciens
Subsystem of Collinsella_aerofaciens (ChildrenGutMicrobialGEMs), a genome-scale metabolic model of Collinsella aerofaciens. It holds 7 reactions.

- H+ + Glyceraldehyde3-phosphate + Pyruvate → CO2 + 1-deoxy-D-xylulose5-phosphate in the cyrosol. 1-Deoxy-D-xylulose-5-phosphate pyruvate-lyase (carboxylating) (EC 2.2.1.7), no gene assigned.
- ATP + Toxopyrimidine ⇌ ADP + 4-Amino-5-phosphomethyl-2-methylpyrimidine in the cyrosol. ATP:4-amino-5-hydroxymethyl-2-methylpyrimidine 5-phosphotransferase (EC 2.7.1.49), no gene assigned.
- ATP + 4-Amino-5-phosphomethyl-2-methylpyrimidine ⇌ ADP + 4-Amino-2-methyl-5-diphosphomethylpyrimidine in the cyrosol. ATP:4-amino-2-methyl-5-phosphomethylpyrimidine phosphotransferase (EC 2.7.4.7), no gene assigned.
- H+ + 4-Methyl-5--2-phosphoethyl-thiazole + 4-Amino-2-methyl-5-diphosphomethylpyrimidine ⇌ PPi + Thiamine phosphate in the cyrosol. 2-Methyl-4-amino-5-hydroxymethylpyrimidine-diphosphate:4-methyl-5- (EC 2.5.1.3), no gene assigned.
- ATP + Thiamine phosphate → ADP + TPP in the cyrosol. ATP:thiamin-phosphate phosphotransferase (EC 2.7.4.16), encoded by unknown gene.
- ATP + Thiamin ⇌ AMP + TPP in the cyrosol. ATP:thiamin pyrophosphotransferase (EC 2.7.6.2), no gene assigned.
- ATP + 4-Methyl-5--2-hydroxyethyl-thiazole ⇌ ADP + 4-Methyl-5--2-phosphoethyl-thiazole in the cyrosol. ATP:4-methyl-5-(2-hydroxyethyl)-thiazole 2-phosphotransferase (EC 2.7.1.50), no gene assigned.